One subsystem of AGORA2 Enterococcus faecium VRE 110, a genome-scale metabolic model of Enterococcus faecium VRE 110, version 2.01: 4 reactions and 4 genes.

reaction | equation | compartment | EC | gene rule | PMID
Dimethylallyltranstransferase | Dimethylallyl diphosphate + Isopentenyl diphosphate → Geranyl diphosphate + Diphosphate | cytosol | 2.5.1.1 | unknown genes and SM7_RS05540 | -
Geranyltranstransferase | Geranyl diphosphate + Isopentenyl diphosphate → Farnesyl diphosphate + Diphosphate | cytosol | 2.5.1.10 | SM7_RS05540 and unknown genes | -
Farnesyltranstransferase | Farnesyl diphosphate + Isopentenyl diphosphate → 2-trans,6-trans,10-trans-geranylgeranyl diphosphate(3-) + Diphosphate | cytosol | 2.5.1.29 | SM7_RS11045 or SM7_RS11040 | -
Farnesyltranstransferase (Trans, Trans, Cis-Geranylgeranyl Diphosphate-Generating) | Farnesyl diphosphate + Isopentenyl diphosphate → Diphosphate + trans,trans,cis-Geranylgeranyl diphosphate | cytosol | 2.5.1.- | SM7_RS14845 | -

Subsystem: Cholesterol metabolism